Protein export - Neisseria meningitidis 510612 (serogroup A)
KEGG pathway nmx03060
Organism: Neisseria meningitidis 510612 (serogroup A) (Prokaryotes > Bacteria > Betaproteobacteria > Neisseria)
Derived from the reference map by orthology, which does not show that the pathway is active here.
Only part of this genome's gene assignments is listed here.
Class: Genetic Information Processing > Folding, sorting and degradation

The protein export is the active transport of proteins from the cytoplasm to the exterior of the cell, or to the periplasmic compartment in Gram-negative bacteria. The sec dependent pathway is the general protein export system that transports newly synthesized proteins into or across the cell membrane. The translocation channel is formed from a conserved trimeric membrane protein complex, called the Sec61/SecY complex. The twin-arginine translocation (Tat) pathway is another protein transport system that transports folded proteins in bacteria, archaea, and chloroplasts. Many Tat systems comprise three functionally different membrane proteins, TatA, TatB, and TatC, but TatA and TatE seem to have overlapping functions, with TatA having by far the more important role.

Genes:
* secA (NMA510612_1954): preprotein translocase subunit SecA [K03070; EC 7.4.2.8]
* secB (NMA510612_0751): preprotein translocase subunit SecB [K03071]
* secD (NMA510612_0911): preprotein translocase subunit SecD [K03072]
* secF (NMA510612_0912): preprotein translocase subunit SecF [K03074]
* secG (NMA510612_0625): preprotein translocase subunit SecG [K03075]
* secY (NMA510612_0126): preprotein translocase subunit SecY [K03076]
* lepB (NMA510612_1094): signal peptidase I [K03100; EC 3.4.21.89]
* lspA (NMA510612_0694): signal peptidase II [K03101; EC 3.4.23.36]
* ffh (NMA510612_2491): signal recognition particle subunit SRP54 [K03106; EC 3.6.5.4]
* pilA3 (NMA510612_0316): fused signal recognition particle receptor [K03110]
* tatA (NMA510612_0904): sec-independent protein translocase protein TatA [K03116]
* tatB (NMA510612_0903): sec-independent protein translocase protein TatB [K03117]
* tatC (NMA510612_0902): sec-independent protein translocase protein TatC [K03118]
* yajC (NMA510612_0910): preprotein translocase subunit YajC [K03210]
* yidC (NMA510612_0603): YidC/Oxa1 family membrane protein insertase [K03217]
